Respiratory chain in Helicobacter trogontum ATCC 700114
Subsystem of EMBL GEMs Helicobacter trogontum ATCC 700114, a genome-scale metabolic model of Helicobacter trogontum ATCC 700114. It holds 4 reactions and 10 genes.
The model file names no subsystems; reactions are grouped by the subsystem or pathway that their identifiers have in BiGG, VMH, KEGG or MetaCyc, so a group may be only a fragment of its pathway.

1. BC10 new (BC10_new)
   2 H+ [cytosol] + 2 Ferricytochrome c-553 [cytosol] + Menaquinol 6 [cytosol] → 4 H+ [extracellular space] + Menaquinone 6 [cytosol] + 2 Ferrocytochrome c-553 [cytosol]
   Genes: WP_034317938.1 and WP_034344390.1 and WP_034344392.1 and WP_034344394.1

2. HYDA1
   2 H+ [cytosol] + H2 [extracellular space] + Menaquinone 6 [cytosol] → 2 H+ [extracellular space] + Menaquinol 6 [cytosol]
   Genes: WP_034346389.1 and WP_034346780.1 and WP_034346781.1 and WP_034346782.1

3. LDH D1 (LDH_D1)
   D-Lactate + Menaquinone 6 → Pyruvate + Menaquinol 6  (cytosol)
   Genes: WP_052096481.1

4. NADPHQR
   H+ + NADPH + Menaquinone 6 → NADP+ + Menaquinol 6  (cytosol)
   Genes: WP_034346644.1